One subsystem of Shewanella_oneidensis_MR-1_SEED_model (cdanielmachado/carveme_paper), a genome-scale metabolic model of Shewanella oneidensis: 20 reactions and 3 genes.
The model file names no subsystems; reactions are grouped by the subsystem or pathway that their identifiers have in BiGG, VMH, KEGG or MetaCyc, so a group may be only a fragment of its pathway.

1. rxn11726, EC 3.1.2.-
   H2O + (7Z,10Z,13Z,16Z)-Docosatetraenoyl-CoA <-> CoA + 2 H+ + Adrenic acid  (cytosol_0)
   Genes: SO_A0160 or SO2055

2. rxn11723, EC 3.1.2.-
   H2O + Nervonoyl-CoA <-> CoA + 2 H+ + Nervonic acid  (cytosol_0)
   Genes: SO_A0160 or SO2055

3. rxn11713, EC 3.1.2.2
   H2O + alpha-Linolenoyl-CoA <-> CoA + 2 H+ + Linolenate  (cytosol_0)
   Genes: SO0080

4. rxn11714, EC 3.1.2.2
   H2O + (5Z,8Z,11Z,14Z,17Z)-Icosapentaenoyl-CoA <-> CoA + 2 H+ + Eicosapentaenoic acid  (cytosol_0)
   Genes: SO0080

5. rxn11724, EC 3.1.2.-
   H2O + (7Z,10Z,13Z,16Z,19Z)-Docosapentaenoyl-CoA <-> CoA + 2 H+ + Docosapentaenoic acid  (cytosol_0)
   Genes: SO2055 or SO_A0160

6. Linoleoyl-CoA hydrolase, EC 3.1.2.-, 3.1.2.2
   H2O + Linoleoyl-CoA <-> CoA + 2 H+ + Linoleate  (cytosol_0)
   Genes: SO0080

7. rxn11721, EC 3.1.2.-
   H2O + Icosenoyl-CoA <-> CoA + 2 H+ + Icosenoic acid  (cytosol_0)
   Genes: SO_A0160 or SO2055

8. rxn11719, EC 3.1.2.-
   H2O + Behenoyl-CoA <-> CoA + H+ + Docosanoate  (cytosol_0)
   Genes: SO2055 or SO_A0160

9. rxn11722, EC 3.1.2.-
   H2O + Docosenoyl-CoA <-> CoA + 2 H+ + Erucic acid  (cytosol_0)
   Genes: SO2055 or SO_A0160

10. rxn11801, EC 3.1.2.-
   H2O + (13Z,16Z)-Docosadi-13,16-enoyl-CoA <-> CoA + 2 H+ + 13,16-Docosadienoic acid  (cytosol_0)
   Genes: SO2055 or SO_A0160

11. Oleoyl-CoA hydrolase, EC 3.1.2.-, 3.1.2.2
   H2O + Oleoyl-CoA <-> CoA + 2 H+ + Oleate  (cytosol_0)
   Genes: SO0080

12. rxn11718, EC 3.1.2.2
   H2O + Arachidonyl-CoA <-> CoA + 2 H+ + Arachidonate  (cytosol_0)
   Genes: SO0080

13. Icosanoyl-CoA hydrolase, EC 3.1.2.2
   H2O + Icosanoyl-CoA <-> CoA + 2 H+ + Arachidic acid  (cytosol_0)
   Genes: SO0080

14. rxn11715, EC 3.1.2.2
   H2O + (4Z,7Z,10Z,13Z,16Z,19Z)-Docosahexaenoyl-CoA <-> CoA + 2 H+ + Docosahexaenoic acid  (cytosol_0)
   Genes: SO0080

15. Stearoyl CoA hydrolase, EC 3.1.2.2
   H2O + strcoa <-> CoA + H+ + ocdca  (cytosol_0)
   Genes: SO0080

16. rxn11727, EC 3.1.2.-
   H2O + (11Z,14Z,17Z)-Icosatrienoyl-CoA <-> CoA + 2 H+ + ETA  (cytosol_0)
   Genes: SO_A0160 or SO2055

17. rxn11720, EC 3.1.2.-
   H2O + Lignoceroyl-CoA <-> CoA + 2 H+ + tetracosanoate  (cytosol_0)
   Genes: SO2055 or SO_A0160

18. rxn11717, EC 3.1.2.2
   H2O + 8,11,14-Icosatrienoyl-CoA <-> CoA + 2 H+ + 8,11,14-Icosatrienoate  (cytosol_0)
   Genes: SO0080

19. rxn11725, EC 3.1.2.-
   H2O + (11Z,14Z)-Icosadienoyl-CoA <-> CoA + 2 H+ + Icosadienoic acid  (cytosol_0)
   Genes: SO2055 or SO_A0160

20. rxn11716, EC 3.1.2.2
   H2O + gamma-Linolenoyl-CoA <-> CoA + 2 H+ + Gamolenic acid  (cytosol_0)
   Genes: SO0080

Genes: SO_A0160, SO2055, SO0080

Subsystem: Biosynthesis of unsaturated fatty acids